One subsystem of AGORA2 Actinobacillus pleuropneumoniae S8, a genome-scale metabolic model of Actinobacillus pleuropneumoniae S8, version 2.01: 11 reactions and 9 genes.

1. 2 dehydropantoate formaldehyde lyase 3 methyl 2 oxobutanoate forming
   2-Dehydropantoate <-> 3-methyl-2-oxobutanoate + formaldehyde  (cytosol)
   Genes: B838_RS0111040

2. 2 dehydropantoate 2 reductase, EC 1.1.1.169
   2-Dehydropantoate + H+ + NADPH <-> NADP+ + (R)-Pantoate  (cytosol)
   Genes: B838_RS0106485 or WP_005602730.1

3. Pantothenate Kinase, EC 2.7.1.33
   ATP + (R)-Pantothenate -> D-4-Phosphopantothenate + ADP + H+  (cytosol)
   Genes: 1224142.3.1977_7.peg

4. Phosphopantothenate-Cysteine Ligase, EC 6.3.2.-, 6.3.2.5
   D-4-Phosphopantothenate + ATP + L-cysteine -> N-((R)-4-Phosphopantothenoyl)-L-cysteine + AMP + H+ + Diphosphate  (cytosol)
   Genes: B838_RS0101725

5. Phosphopantothenoylcysteine Decarboxylase, EC 4.1.1.36
   N-((R)-4-Phosphopantothenoyl)-L-cysteine + H+ -> CO2 + Pantetheine 4-phosphate  (cytosol)
   Genes: 1224142.3.334.peg

6. Phosphopantetheine Adenylyltransferase (Ec 2.7.7.3)
   ATP + H+ + Pantetheine 4-phosphate -> Dephospho-CoA + Diphosphate  (cytosol)
   Genes: 1224142.3.1494_15.peg

7. Dephospho Coenzyme A Kinase, EC 2.7.1.24
   ATP + Dephospho-CoA -> ADP + CoA + H+  (cytosol)
   Genes: 1224142.3.41_12.peg

8. ATP:Pantothenate 4-Phosphotransferase, EC 2.7.1.33
   ATP + pantetheine <-> ADP + H+ + Pantetheine 4-phosphate  (cytosol)
   Genes: 1224142.3.1977_7.peg

9. (R)-4-Phosphopantothenate:L-Cysteine Ligase Ec:6.3.2.5
   D-4-Phosphopantothenate + CTP + L-cysteine -> N-((R)-4-Phosphopantothenoyl)-L-cysteine + CMP + H+ + Diphosphate  (cytosol)
   Genes: 1224142.3.334.peg

10. acyl-carrier protein synthase, EC 2.7.8.7
   apoprotein + CoA -> acyl carrier protein + H+ + adenosine 3,5-bismonophosphate(4-)  (cytosol)

11. [acyl-carrier-protein] phosphodiesterase, EC 3.1.4.14
   acyl carrier protein + H2O -> apoprotein + H+ + Pantetheine 4-phosphate  (cytosol)
   Genes: B838_RS0102475

Genes: B838_RS0111040, B838_RS0102475, 1224142.3.41_12.peg, B838_RS0106485, WP_005602730.1, 1224142.3.1977_7.peg, 1224142.3.334.peg, B838_RS0101725, 1224142.3.1494_15.peg

Subsystem: CoA synthesis